Fatty acid biosynthesis (odd-chain) in Homo sapiens
Subsystem of blankName (QuantitativeBiology/ai-hackathon-humangem), a genome-scale metabolic model of Homo sapiens. It holds 29 reactions and 1 gene.

reaction | equation | compartment | EC | gene rule | PMID
MAR02227 | [ACP] + propanoyl-CoA => CoA + propanoyl-[ACP] | cytosol | 2.3.1.85 | FASN | -
MAR02228 | H+ + malonyl-[ACP] + propanoyl-[ACP] => [ACP] + 3-oxopentanoyl-[ACP] + CO2 | cytosol | 2.3.1.85 | FASN | -
MAR02229 | 3-oxopentanoyl-[ACP] + H+ + NADPH => 3-hydroxypentanoyl-[ACP] + NADP+ | cytosol | 2.3.1.85 | FASN | -
MAR02230 | 3-hydroxypentanoyl-[ACP] => (2E)-pentenoyl-[ACP] + H2O | cytosol | 2.3.1.85 | FASN | -
MAR02231 | (2E)-pentenoyl-[ACP] + H+ + NADPH => NADP+ + pentanoyl-[ACP] | cytosol | 2.3.1.85 | FASN | -
MAR02232 | H+ + malonyl-[ACP] + pentanoyl-[ACP] => [ACP] + 3-oxoheptanoyl-[ACP] + CO2 | cytosol | 2.3.1.85 | FASN | -
MAR02233 | 3-oxoheptanoyl-[ACP] + H+ + NADPH => 3-hydroxyheptanoyl-[ACP] + NADP+ | cytosol | 2.3.1.85 | FASN | -
MAR02234 | 3-hydroxyheptanoyl-[ACP] => (2E)-heptenoyl-[ACP] + H2O | cytosol | 2.3.1.85 | FASN | -
MAR02235 | (2E)-heptenoyl-[ACP] + H+ + NADPH => heptanoyl-[ACP] + NADP+ | cytosol | 2.3.1.85 | FASN | -
MAR02236 | H+ + heptanoyl-[ACP] + malonyl-[ACP] => [ACP] + 3-oxononanoyl-[ACP] + CO2 | cytosol | 2.3.1.85 | FASN | -
MAR02237 | 3-oxononanoyl-[ACP] + H+ + NADPH => 3-hydroxynonanoyl-[ACP] + NADP+ | cytosol | 2.3.1.85 | FASN | -
MAR02238 | 3-hydroxynonanoyl-[ACP] => (2E)-nonenoyl-[ACP] + H2O | cytosol | 2.3.1.85 | FASN | -
MAR02239 | (2E)-nonenoyl-[ACP] + H+ + NADPH => NADP+ + nonanoyl-[ACP] | cytosol | 2.3.1.85 | FASN | -
MAR02240 | H+ + malonyl-[ACP] + nonanoyl-[ACP] => [ACP] + 3-oxoundecanoyl-[ACP] + CO2 | cytosol | 2.3.1.85 | FASN | -
MAR02241 | 3-oxoundecanoyl-[ACP] + H+ + NADPH => 3-hydroxyundecanoyl-[ACP] + NADP+ | cytosol | 2.3.1.85 | FASN | -
MAR02242 | 3-hydroxyundecanoyl-[ACP] => (2E)-undecenoyl-[ACP] + H2O | cytosol | 2.3.1.85 | FASN | -
MAR02243 | (2E)-undecenoyl-[ACP] + H+ + NADPH => NADP+ + undecanoyl-[ACP] | cytosol | 2.3.1.85 | FASN | -
MAR02244 | H+ + malonyl-[ACP] + undecanoyl-[ACP] => [ACP] + 3-oxotridecanoyl-[ACP] + CO2 | cytosol | 2.3.1.85 | FASN | -
MAR02245 | 3-oxotridecanoyl-[ACP] + H+ + NADPH => 3-hydroxytridecanoyl-[ACP] + NADP+ | cytosol | 2.3.1.85 | FASN | -
MAR02246 | 3-hydroxytridecanoyl-[ACP] => (2E)-tridecenoyl-[ACP] + H2O | cytosol | 2.3.1.85 | FASN | -
MAR02247 | (2E)-tridecenoyl-[ACP] + H+ + NADPH => NADP+ + tridecanoyl-[ACP] | cytosol | 2.3.1.85 | FASN | -
MAR02249 | H+ + malonyl-[ACP] + tridecanoyl-[ACP] => [ACP] + 3-oxopentadecanoyl-[ACP] + CO2 | cytosol | 2.3.1.85 | FASN | -
MAR02250 | 3-oxopentadecanoyl-[ACP] + H+ + NADPH => 3-hydroxypentadecanoyl-[ACP] + NADP+ | cytosol | 2.3.1.85 | FASN | -
MAR02251 | 3-hydroxypentadecanoyl-[ACP] => (2E)-pentadecenoyl-[ACP] + H2O | cytosol | 2.3.1.85 | FASN | -
MAR02252 | (2E)-pentadecenoyl-[ACP] + H+ + NADPH => NADP+ + pentadecanoyl-[ACP] | cytosol | 2.3.1.85 | FASN | -
MAR02254 | H+ + malonyl-[ACP] + pentadecanoyl-[ACP] => [ACP] + 3-oxoheptadecanoyl-[ACP] + CO2 | cytosol | 2.3.1.85 | FASN | -
MAR02255 | 3-oxoheptadecanoyl-[ACP] + H+ + NADPH => 3-hydroxyheptadecanoyl-[ACP] + NADP+ | cytosol | 2.3.1.85 | FASN | -
MAR02256 | 3-hydroxyheptadecanoyl-[ACP] => (2E)-heptadecenoyl-[ACP] + H2O | cytosol | 2.3.1.85 | FASN | -
MAR02257 | (2E)-heptadecenoyl-[ACP] + H+ + NADPH => heptadecanoyl-[ACP] + NADP+ | cytosol | 2.3.1.85 | FASN | -